A KEGG organism pathway
Organism: Aeromonas hydrophila pc104A (Prokaryotes > Bacteria > other Gammaproteobacteria > Aeromonas)
Derived from the reference map by orthology, which does not show that the pathway is active here.

## Reaction sequence 1
1. Acetyl-CoA + Oxaloacetate <=> Citrate. Citrate + CoA <=> Acetyl-CoA + H2O + Oxaloacetate (R00351, EC 2.3.3.1, 2.3.3.5). Catalysed by citrate synthase: gltA (V429_10690); 2-methylcitrate synthase: V429_11970.
2. Citrate <=> Isocitrate. Citrate <=> cis-Aconitate + H2O (R01325, EC 4.2.1.3). Catalysed by aconitate hydratase 2 / 2-methylisocitrate dehydratase: V429_21335. Then: Isocitrate <=> cis-Aconitate + H2O (R01900, EC 4.2.1.3). Catalysed by aconitate hydratase 2 / 2-methylisocitrate dehydratase: V429_21335. Alternatively: Citrate <=> Isocitrate (R01324, EC 4.2.1.3). Catalysed by aconitate hydratase 2 / 2-methylisocitrate dehydratase: V429_21335.
3. Isocitrate => 2-Oxoglutarate. Isocitrate + NADP+ <=> Oxalosuccinate + NADPH + H+ (R01899, EC 1.1.1.42). Catalysed by isocitrate dehydrogenase: V429_07995. Then: Oxalosuccinate <=> 2-Oxoglutarate + CO2 (R00268, EC 1.1.1.42). Catalysed by isocitrate dehydrogenase: V429_07995. Alternatively: Isocitrate + NADP+ <=> 2-Oxoglutarate + CO2 + NADPH + H+ (R00267, EC 1.1.1.42). Catalysed by isocitrate dehydrogenase: V429_07995. Alternatively: Isocitrate + NAD+ <=> 2-Oxoglutarate + CO2 + NADH + H+ (R00709, EC 1.1.1.41). Catalysed by isocitrate dehydrogenase (NAD+): V429_06360.
4. 2-Oxoglutarate + Enzyme N6-(lipoyl)lysine => [Dihydrolipoyllysine-residue succinyltransferase] S-succinyldihydrolipoyllysine. 2-Oxoglutarate + Thiamin diphosphate <=> 3-Carboxy-1-hydroxypropyl-ThPP + CO2 (R00621, EC 1.2.4.2). Catalysed by 2-oxoglutarate dehydrogenase E1 component: V429_10715. Then: 3-Carboxy-1-hydroxypropyl-ThPP + Enzyme N6-(lipoyl)lysine <=> [Dihydrolipoyllysine-residue succinyltransferase] S-succinyldihydrolipoyllysine + Thiamin diphosphate (R03316, EC 1.2.4.2). Catalysed by 2-oxoglutarate dehydrogenase E1 component: V429_10715. Alternatively: 2-Oxoglutarate + Enzyme N6-(lipoyl)lysine <=> [Dihydrolipoyllysine-residue succinyltransferase] S-succinyldihydrolipoyllysine + CO2 (R01700, EC 1.2.4.2). Catalysed by 2-oxoglutarate dehydrogenase E1 component: V429_10715.
5. [Dihydrolipoyllysine-residue succinyltransferase] S-succinyldihydrolipoyllysine <=> Succinyl-CoA + Enzyme N6-(dihydrolipoyl)lysine. Succinyl-CoA + Enzyme N6-(dihydrolipoyl)lysine <=> CoA + [Dihydrolipoyllysine-residue succinyltransferase] S-succinyldihydrolipoyllysine (R02570, EC 2.3.1.61). Catalysed by 2-oxoglutarate dehydrogenase E2 component (dihydrolipoamide succinyltransferase): V429_10720.
6. Enzyme N6-(dihydrolipoyl)lysine <=> Enzyme N6-(lipoyl)lysine. Enzyme N6-(dihydrolipoyl)lysine + NAD+ <=> Enzyme N6-(lipoyl)lysine + NADH + H+ (R07618, EC 1.8.1.4). Catalysed by dihydrolipoyl dehydrogenase: V429_21365.
7. Succinyl-CoA <=> Succinate. ATP + Succinate + CoA <=> ADP + Orthophosphate + Succinyl-CoA (R00405, EC 6.2.1.5). Catalysed by succinyl-CoA synthetase alpha subunit: V429_10730; succinyl-CoA synthetase beta subunit: sucC (V429_10725).
8. Succinate <=> Fumarate. Quinone + Succinate <=> Hydroquinone + Fumarate (R02164, EC 1.3.5.1). Catalysed by succinate dehydrogenase flavoprotein subunit: sdhA (V429_10705); succinate dehydrogenase iron-sulfur subunit: sdhB (V429_10710); succinate dehydrogenase cytochrome b subunit: V429_10695; succinate dehydrogenase membrane anchor subunit: sdhD (V429_10700); succinate dehydrogenase flavoprotein subunit: V429_17880; succinate dehydrogenase iron-sulfur subunit: V429_17885; succinate dehydrogenase subunit C: V429_17890; succinate dehydrogenase subunit D: V429_17895.
9. Fumarate <=> (S)-Malate. (S)-Malate <=> Fumarate + H2O (R01082, EC 4.2.1.2). Catalysed by fumarate hydratase, class I: V429_11100; fumarate hydratase, class II: V429_18305.
10. (S)-Malate <=> Oxaloacetate. (S)-Malate + NAD+ <=> Oxaloacetate + NADH + H+ (R00342, EC 1.1.1.37). Catalysed by malate dehydrogenase: V429_03535.

## Reaction sequence 2
1. Pyruvate + Thiamin diphosphate => 2-(alpha-Hydroxyethyl)thiamine diphosphate. Pyruvate + Thiamin diphosphate <=> 2-(alpha-Hydroxyethyl)thiamine diphosphate + CO2 (R00014, EC 1.2.4.1). Catalysed by pyruvate dehydrogenase E1 component: aceE (V429_21375).
2. 2-(alpha-Hydroxyethyl)thiamine diphosphate + Enzyme N6-(lipoyl)lysine <=> [Dihydrolipoyllysine-residue acetyltransferase] S-acetyldihydrolipoyllysine + Thiamin diphosphate (R03270, EC 1.2.4.1). Catalysed by pyruvate dehydrogenase E1 component: aceE.
3. [Dihydrolipoyllysine-residue acetyltransferase] S-acetyldihydrolipoyllysine <=> Acetyl-CoA + Enzyme N6-(dihydrolipoyl)lysine. Acetyl-CoA + Enzyme N6-(dihydrolipoyl)lysine <=> CoA + [Dihydrolipoyllysine-residue acetyltransferase] S-acetyldihydrolipoyllysine (R02569, EC 2.3.1.12). Catalysed by pyruvate dehydrogenase E2 component (dihydrolipoyllysine-residue acetyltransferase): aceF (V429_21370).
Alternative to steps 1-3: Pyruvate => Acetyl-CoA. Pyruvate + CoA + NAD+ <=> Acetyl-CoA + CO2 + NADH + H+ (R00209, EC 1.2.1.104). Catalysed by pyruvate dehydrogenase E1 component: aceE; dihydrolipoyl dehydrogenase: V429_21365; pyruvate dehydrogenase E2 component (dihydrolipoyllysine-residue acetyltransferase): aceF. Alternatively: 2 Reduced ferredoxin + Acetyl-CoA + CO2 + 2 H+ <=> 2 Oxidized ferredoxin + Pyruvate + CoA (R01196, EC 1.2.7.1). Catalysed by pyruvate-ferredoxin/flavodoxin oxidoreductase: V429_08550, V429_17710. Alternatively: Pyruvate + CoA + Oxidized flavodoxin <=> Acetyl-CoA + CO2 + Reduced flavodoxin (R10866, EC 1.2.8.1). Catalysed by pyruvate-ferredoxin/flavodoxin oxidoreductase: V429_08550, V429_17710.
4. Enzyme N6-(dihydrolipoyl)lysine <=> Enzyme N6-(lipoyl)lysine. Reaction R07618 (V429_21365), as in step 6 of reaction sequence 1.

## Further reactions
Oxaloacetate => Phosphoenolpyruvate. ATP + Oxaloacetate <=> ADP + Phosphoenolpyruvate + CO2 (R00341, EC 4.1.1.49). Catalysed by phosphoenolpyruvate carboxykinase (ATP): V429_03040.

Name of this pathway: Citrate cycle (TCA cycle) - Aeromonas hydrophila pc104A
KEGG pathway ahp00020
Class: Metabolism > Carbohydrate metabolism

## Modules complete in this genome
Citrate cycle, first carbon oxidation, oxaloacetate => 2-oxoglutarate (M00010)
Citrate cycle, second carbon oxidation, 2-oxoglutarate => oxaloacetate (M00011)
Gluconeogenesis, oxaloacetate => fructose-6P (M00003)
Citrate cycle (TCA cycle, Krebs cycle) (M00009)
Pyruvate oxidation, pyruvate => acetyl-CoA (M00307)
Methylcitrate cycle (M00982)
